Metabolic pathways - Clavibacter zhangzhiyongii (part 4 of 6)
KEGG pathway czh01100
Organism: Clavibacter zhangzhiyongii (Prokaryotes > Bacteria > Actinomycetota > Clavibacter)
The steps and any description are KEGG's general ones. This genome's genes are matched to them by orthology.

Further reactions
* OPC4-CoA <=> trans-2-Enoyl-OPC4-CoA. OPC4-CoA + FAD <=> trans-2-Enoyl-OPC4-CoA + FADH2 (R07896, EC 1.3.3.6). Catalysed by acyl-CoA oxidase: H9X71_03680.
* 3-Oxo-OPC4-CoA <=> (+)-7-Isojasmonic acid CoA. (+)-7-Isojasmonic acid CoA + Acetyl-CoA <=> CoA + 3-Oxo-OPC4-CoA (R07899, EC 2.3.1.16). Catalysed by acetyl-CoA acyltransferase: H9X71_08070.
* 2-Oxoglutarate <=> L-Glutamate. L-Glutamate + NADP+ + H2O <=> 2-Oxoglutarate + Ammonia + NADPH + H+ (R00248, EC 1.4.1.13). Catalysed by glutamate synthase (NADPH) large chain: gltB (H9X71_08845); glutamate synthase (NADPH) small chain: H9X71_08840.
* D-Erythrose 4-phosphate + Glycerone phosphate <=> Sedoheptulose 1,7-bisphosphate. Sedoheptulose 1,7-bisphosphate <=> Glycerone phosphate + D-Erythrose 4-phosphate (R01829, EC 4.1.2.13). Catalysed by fructose-bisphosphate aldolase, class II: fbaA.
* GTP <=> Formamidopyrimidine nucleoside triphosphate. GTP + H2O <=> Formamidopyrimidine nucleoside triphosphate (R00428, EC 3.5.4.16). Catalysed by GTP cyclohydrolase IA: H9X71_03845.
* Formamidopyrimidine nucleoside triphosphate <=> 2,5-Diaminopyrimidine nucleoside triphosphate. Formamidopyrimidine nucleoside triphosphate + H2O <=> 2,5-Diaminopyrimidine nucleoside triphosphate + Formate (R05046, EC 3.5.4.16). Catalysed by GTP cyclohydrolase IA: H9X71_03845.
* 2,5-Diaminopyrimidine nucleoside triphosphate <=> 2,5-Diamino-6-(5'-triphosphoryl-3',4'-trihydroxy-2'-oxopentyl)-amino-4-oxopyrimidine (R05048, EC 3.5.4.16). Catalysed by GTP cyclohydrolase IA: H9X71_03845.
* 2,5-Diamino-6-(5'-triphosphoryl-3',4'-trihydroxy-2'-oxopentyl)-amino-4-oxopyrimidine <=> 7,8-Dihydroneopterin 3'-triphosphate. 7,8-Dihydroneopterin 3'-triphosphate + H2O <=> 2,5-Diamino-6-(5'-triphosphoryl-3',4'-trihydroxy-2'-oxopentyl)-amino-4-oxopyrimidine (R04639, EC 3.5.4.16). Catalysed by GTP cyclohydrolase IA: H9X71_03845.
* 7,8-Dihydroneopterin <=> 6-(Hydroxymethyl)-7,8-dihydropterin. 7,8-Dihydroneopterin <=> Glycolaldehyde + 6-(Hydroxymethyl)-7,8-dihydropterin (R03504, EC 4.1.2.25). Catalysed by dihydroneopterin aldolase / 2-amino-4-hydroxy-6-hydroxymethyldihydropteridine diphosphokinase: folK (H9X71_03860).
* 6-(Hydroxymethyl)-7,8-dihydropterin <=> 6-Hydroxymethyl-7,8-dihydropterin diphosphate. ATP + 6-(Hydroxymethyl)-7,8-dihydropterin <=> AMP + 6-Hydroxymethyl-7,8-dihydropterin diphosphate (R03503, EC 2.7.6.3). Catalysed by dihydroneopterin aldolase / 2-amino-4-hydroxy-6-hydroxymethyldihydropteridine diphosphokinase: folK.
* 6-(Hydroxymethyl)-7,8-dihydropterin <=> Dihydropteroate. 6-(Hydroxymethyl)-7,8-dihydropterin + 4-Aminobenzoate <=> Dihydropteroate + H2O (R03066, EC 2.5.1.15). Catalysed by dihydropteroate synthase: folP (H9X71_03850).
* 6-Hydroxymethyl-7,8-dihydropterin diphosphate <=> Dihydropteroate. 6-Hydroxymethyl-7,8-dihydropterin diphosphate + 4-Aminobenzoate <=> Diphosphate + Dihydropteroate (R03067, EC 2.5.1.15). Catalysed by dihydropteroate synthase: folP.
* Dihydropteroate <=> Dihydrofolate. ATP + Dihydropteroate + L-Glutamate <=> ADP + Orthophosphate + Dihydrofolate (R02237, EC 6.3.2.12, 6.3.2.17). Catalysed by dihydrofolate synthase / folylpolyglutamate synthase: H9X71_07085.
* 5'-Methylthioadenosine <=> S-Methyl-5-thio-D-ribose 1-phosphate. 5'-Methylthioadenosine + Orthophosphate <=> Adenine + S-Methyl-5-thio-D-ribose 1-phosphate (R01402, EC 2.4.2.28). Catalysed by 5'-methylthioadenosine phosphorylase: H9X71_11580.
* Dolichyl phosphate D-mannose + [Protein]-L-serine <=> (Man)1 (Ser/Thr)1. Dolichyl phosphate D-mannose + [Protein]-L-serine <=> Dolichyl phosphate + G13027 (R07620, EC 2.4.1.109). Catalysed by dolichyl-phosphate-mannose-protein mannosyltransferase: H9X71_11975.
* 5-Aminopentanoate <=> 5-Oxopentanoate. 5-Aminopentanoate + 2-Oxoglutarate <=> 5-Oxopentanoate + L-Glutamate (R02274, EC 2.6.1.48). Catalysed by 4-aminobutyrate aminotransferase / (S)-3-amino-2-methylpropionate transaminase / 5-aminovalerate transaminase: gabT.
* 5-Oxopentanoate <=> Glutarate. 5-Oxopentanoate + NAD+ + H2O <=> Glutarate + NADH + H+ (R02401, EC 1.2.1.20). Catalysed by succinate-semialdehyde dehydrogenase / glutarate-semialdehyde dehydrogenase: H9X71_00515, H9X71_04300.
* Glutaryl-CoA <=> Crotonoyl-CoA. Glutaryl-CoA + Electron-transferring flavoprotein <=> Crotonoyl-CoA + Reduced electron-transferring flavoprotein + CO2 (R02488, EC 1.3.8.6). Catalysed by glutaryl-CoA dehydrogenase: H9X71_04755.
* L-2-Aminoadipate <=> 2-Oxoadipate. L-2-Aminoadipate + 2-Oxoglutarate <=> 2-Oxoadipate + L-Glutamate (R01939, EC 2.6.1.39). Catalysed by 2-aminoadipate transaminase: H9X71_14755.
* D-Glycerate <=> 2-Phospho-D-glycerate. D-Glycerate + ATP <=> 2-Phospho-D-glycerate + ADP (R08572, EC 2.7.1.165). Catalysed by glycerate 2-kinase: H9X71_14675.
* 2-Phosphoglycolate <=> Glycolate. 2-Phosphoglycolate + H2O <=> Glycolate + Orthophosphate (R01334, EC 3.1.3.18). Catalysed by phosphoglycolate phosphatase: H9X71_14010, H9X71_14195.
* Glycolate + Oxygen <=> Glyoxylate + Hydrogen peroxide (R00475, EC 1.1.3.15). Catalysed by glycolate dehydrogenase FAD-linked subunit: H9X71_10400.
* Glyoxylate + L-Glutamate <=> 2-Oxoglutarate + Glycine. Glycine + 2-Oxoglutarate <=> Glyoxylate + L-Glutamate (R00372, EC 2.6.1.-). Catalysed by 2-aminoadipate transaminase: H9X71_14755.
* Glyoxylate <=> Glycine. L-Alanine + Glyoxylate <=> Pyruvate + Glycine (R00369, EC 2.6.1.-). Catalysed by 2-aminoadipate transaminase: H9X71_14755.
* Malonyl-[acp] methyl ester <=> 3-Ketoglutaryl-[acp] methyl ester. Malonyl-[acp] methyl ester + Malonyl-[acyl-carrier protein] <=> 3-Ketoglutaryl-[acp] methyl ester + CO2 + Acyl-carrier protein (R10115, EC 2.3.1.179). Catalysed by 3-oxoacyl-[acyl-carrier-protein] synthase II: H9X71_07830.
* 3-Ketoglutaryl-[acp] methyl ester <=> 3-Hydroxyglutaryl-[acp] methyl ester. 3-Ketoglutaryl-[acp] methyl ester + NADPH + H+ <=> 3-Hydroxyglutaryl-[acp] methyl ester + NADP+ (R10116, EC 1.1.1.100). Catalysed by 3-oxoacyl-[acyl-carrier protein] reductase: fabG, H9X71_09020.
* Glutaryl-[acp] methyl ester <=> 3-Ketopimeloyl-[acp] methyl ester. Glutaryl-[acp] methyl ester + Malonyl-[acyl-carrier protein] <=> 3-Ketopimeloyl-[acp] methyl ester + CO2 + Acyl-carrier protein (R10119, EC 2.3.1.179). Catalysed by 3-oxoacyl-[acyl-carrier-protein] synthase II: H9X71_07830.
* 3-Ketopimeloyl-[acp] methyl ester <=> 3-Hydroxypimeloyl-[acp] methyl ester. 3-Ketopimeloyl-[acp] methyl ester + NADPH + H+ <=> 3-Hydroxypimeloyl-[acp] methyl ester + NADP+ (R10120, EC 1.1.1.100). Catalysed by 3-oxoacyl-[acyl-carrier protein] reductase: fabG, H9X71_09020.
* 4-Amino-5-hydroxymethyl-2-methylpyrimidine diphosphate + 2-(2-Carboxy-4-methylthiazol-5-yl)ethyl phosphate <=> Thiamin monophosphate. 4-Amino-5-hydroxymethyl-2-methylpyrimidine diphosphate + 2-(2-Carboxy-4-methylthiazol-5-yl)ethyl phosphate <=> Thiamin monophosphate + Diphosphate + CO2 (R10712, EC 2.5.1.3). Catalysed by hydroxymethylpyrimidine kinase / phosphomethylpyrimidine kinase / thiamine-phosphate diphosphorylase: H9X71_10645.
* Thiamin monophosphate <=> Thiamin diphosphate. ATP + Thiamin monophosphate <=> ADP + Thiamin diphosphate (R00617, EC 2.7.4.16). Catalysed by thiamine-monophosphate kinase: H9X71_06405.
* 2-Methoxy-6-all-trans-polyprenyl-1,4-benzoquinol <=> 5-Methoxy-2-methyl-3-(all-trans-polyprenyl)benzene-1,4-diol. S-Adenosyl-L-methionine + 2-Methoxy-6-all-trans-polyprenyl-1,4-benzoquinol <=> S-Adenosyl-L-homocysteine + 5-Methoxy-2-methyl-3-(all-trans-polyprenyl)benzene-1,4-diol (R09737, EC 2.1.1.201). Catalysed by demethylmenaquinone methyltransferase / 2-methoxy-6-polyprenyl-1,4-benzoquinol methylase: ubiE.
* UDP-glucose <=> UDP-glucuronate. UDP-glucose + H2O + 2 NAD+ <=> UDP-glucuronate + 2 NADH + 2 H+ (R00286, EC 1.1.1.22). Catalysed by UDPglucose 6-dehydrogenase: H9X71_06800.
* D-Xylulose <=> D-Xylulose 5-phosphate. ATP + D-Xylulose <=> ADP + D-Xylulose 5-phosphate (R01639, EC 2.7.1.17). Catalysed by xylulokinase: xylB (H9X71_06150).
* trans-Cinnamate <=> cis-3-(3-Carboxyethenyl)-3,5-cyclohexadiene-1,2-diol. trans-Cinnamate + Oxygen + NADH + H+ <=> cis-3-(3-Carboxyethenyl)-3,5-cyclohexadiene-1,2-diol + NAD+ (R06783, EC 1.14.12.19). Catalysed by 3-phenylpropionate/trans-cinnamate dioxygenase ferredoxin component: H9X71_08685.
* (3S)-3-Hydroxyadipyl-CoA <=> 3-Oxoadipyl-CoA. (3S)-3-Hydroxyadipyl-CoA + NAD+ <=> 3-Oxoadipyl-CoA + NADH + H+ (R06941, EC 1.1.1.157). Catalysed by 3-hydroxybutyryl-CoA dehydrogenase: H9X71_00615, H9X71_03550.
* 3-Oxoadipyl-CoA <=> Succinyl-CoA. Succinyl-CoA + Acetyl-CoA <=> CoA + 3-Oxoadipyl-CoA (R00829, EC 2.3.1.16). Catalysed by acetyl-CoA acyltransferase: H9X71_08070.
* 3-Hydroxy-L-kynurenine <=> 3-Hydroxyanthranilate. 3-Hydroxy-L-kynurenine + H2O <=> 3-Hydroxyanthranilate + L-Alanine (R02668, EC 3.7.1.3). Catalysed by kynureninase: H9X71_02125.
* Nicotinate D-ribonucleotide <=> Deamino-NAD+. ATP + Nicotinate D-ribonucleotide <=> Diphosphate + Deamino-NAD+ (R03005, EC 2.7.7.18). Catalysed by nicotinate-nucleotide adenylyltransferase: H9X71_07145.
* Deamino-NAD+ <=> NAD+. ATP + Deamino-NAD+ + Ammonia <=> AMP + Diphosphate + NAD+ (R00189, EC 6.3.1.5). Catalysed by NAD+ synthase: nadE (H9X71_06880).
* L-Leucine <=> 4-Methyl-2-oxopentanoate. L-Leucine + 2-Oxoglutarate <=> 4-Methyl-2-oxopentanoate + L-Glutamate (R01090, EC 2.6.1.42). Catalysed by branched-chain amino acid aminotransferase: H9X71_05155.
* 4-Methyl-2-oxopentanoate + Thiamin diphosphate <=> 3-Methyl-1-hydroxybutyl-ThPP + CO2 (R07601, EC 1.2.4.4). Catalysed by 2-oxoisovalerate dehydrogenase E1 component subunit alpha: H9X71_14625; 2-oxoisovalerate dehydrogenase E1 component subunit beta: H9X71_14620.
* 3-Methyl-1-hydroxybutyl-ThPP + Enzyme N6-(lipoyl)lysine <=> [Dihydrolipoyllysine-residue (2-methylpropanoyl)transferase] S-(3-methylbutanoyl)dihydrolipoyllysine + Thiamin diphosphate (R07602, EC 1.2.4.4). Catalysed by 2-oxoisovalerate dehydrogenase E1 component subunit alpha: H9X71_14625; 2-oxoisovalerate dehydrogenase E1 component subunit beta: H9X71_14620.
* [Dihydrolipoyllysine-residue (2-methylpropanoyl)transferase] S-(3-methylbutanoyl)dihydrolipoyllysine <=> 3-Methylbutanoyl-CoA + Enzyme N6-(dihydrolipoyl)lysine. 3-Methylbutanoyl-CoA + Enzyme N6-(dihydrolipoyl)lysine <=> CoA + [Dihydrolipoyllysine-residue (2-methylpropanoyl)transferase] S-(3-methylbutanoyl)dihydrolipoyllysine (R04097, EC 2.3.1.168). Catalysed by 2-oxoisovalerate dehydrogenase E2 component (dihydrolipoyl transacylase): H9X71_14615.
* L-Galactose <=> L-Galactono-1,4-lactone. L-Galactose + NAD+ <=> L-Galactono-1,4-lactone + NADH + H+ (R07675, EC 1.1.1.122). Catalysed by D-threo-aldose 1-dehydrogenase: H9X71_05215.
* Oxaloacetate <=> L-Aspartate. L-Aspartate + 2-Oxoglutarate <=> Oxaloacetate + L-Glutamate (R00355, EC 2.6.1.1). Catalysed by aspartate aminotransferase: H9X71_13815.
* (6Z,9Z,12Z,15Z,18Z,21Z)-Tetracosahexaenoyl-CoA => (2E,6Z,9Z,12Z,15Z,18Z,21Z)-Tetracosaheptaenoyl-CoA. (6Z,9Z,12Z,15Z,18Z,21Z)-Tetracosahexaenoyl-CoA + Oxygen <=> (2E,6Z,9Z,12Z,15Z,18Z,21Z)-Tetracosaheptaenoyl-CoA + Hydrogen peroxide (R07934, EC 1.3.3.6). Catalysed by acyl-CoA oxidase: H9X71_03680.
* (6Z,9Z,12Z,15Z,18Z)-Tetracosapentaenoyl-CoA => (2E,6Z,9Z,12Z,15Z,18Z)-Tetracosahexaenoyl-CoA. (6Z,9Z,12Z,15Z,18Z)-Tetracosapentaenoyl-CoA + Oxygen <=> (2E,6Z,9Z,12Z,15Z,18Z)-Tetracosahexaenoyl-CoA + Hydrogen peroxide (R07950, EC 1.3.3.6). Catalysed by acyl-CoA oxidase: H9X71_03680.
* Anthraniloyl-CoA <=> 2-Methylquinolin-4-ol. Anthraniloyl-CoA + 2 Malonyl-CoA <=> 2-Methylquinolin-4-ol + 3 CO2 + 3 CoA (R12049, EC 2.3.1.-). Catalysed by acyl carrier protein: H9X71_07835.
* Indoleglycerol phosphate <=> Indole. Indoleglycerol phosphate <=> Indole + D-Glyceraldehyde 3-phosphate (R02340, EC 4.2.1.20). Catalysed by tryptophan synthase alpha chain: H9X71_08855; tryptophan synthase beta chain: trpB.
* Acetate <=> Acetyl-CoA. ATP + Acetate + CoA <=> AMP + Diphosphate + Acetyl-CoA (R00235, EC 6.2.1.1). Catalysed by acetyl-CoA synthetase: acs (H9X71_04235), acs (H9X71_08985), H9X71_09725.
* 2-Oxo-3-hydroxy-4-phosphobutanoate <=> O-Phospho-4-hydroxy-L-threonine. O-Phospho-4-hydroxy-L-threonine + 2-Oxoglutarate <=> 2-Oxo-3-hydroxy-4-phosphobutanoate + L-Glutamate (R05085, EC 2.6.1.52). Catalysed by phosphoserine aminotransferase: H9X71_12280.
* Pyridoxine phosphate <=> Pyridoxal phosphate. Pyridoxine phosphate + Oxygen <=> Hydrogen peroxide + Pyridoxal phosphate (R00278, EC 1.4.3.5). Catalysed by pyridoxamine 5'-phosphate oxidase: H9X71_05365.
* Thiamin monophosphate <=> Thiamine. Thiamin monophosphate + H2O <=> Thiamine + Orthophosphate (R02135, EC 3.1.3.100). Catalysed by ribosome biogenesis GTPase / thiamine phosphate phosphatase: rsgA (H9X71_06245).
* L-Threonine <=> 2-Oxobutanoate. L-Threonine <=> 2-Oxobutanoate + Ammonia (R00996, EC 4.3.1.19). Catalysed by threonine dehydratase: H9X71_11325.
* (Gal)1 (GlcNAc)2 (S)1 <=> (Gal)1 (GlcNAc)1 (S)1. G13074 + H2O <=> G01391 + N-Acetyl-D-glucosamine (R07809, EC 3.2.1.52). Catalysed by hexosaminidase: H9X71_10760.
* (Gal)1 (GlcNAc)2 (S)2 <=> (Gal)1 (GlcNAc)1 (S)1. G13073 + H2O <=> G01391 + N-Acetyl-D-glucosamine 6-sulfate (R07810, EC 3.2.1.52). Catalysed by hexosaminidase: H9X71_10760.
* Very-long-chain acyl-CoA <=> Very-long-chain alpha-carboxyacyl-CoA. ATP + Very-long-chain acyl-CoA + HCO3- <=> ADP + Orthophosphate + Very-long-chain alpha-carboxyacyl-CoA (R13256, EC 6.4.1.-). Catalysed by acetyl-CoA/propionyl-CoA/long-chain acyl-CoA carboxylase, biotin carboxylase, biotin carboxyl carrier protein: H9X71_04580; propionyl-CoA/long-chain acyl-CoA carboxylase carboxyl transferase subunit: H9X71_04620.
* L-Arginine <=> L-Ornithine + Urea. L-Arginine + H2O <=> L-Ornithine + Urea (R00551, EC 3.5.3.1). Catalysed by arginase: H9X71_05330.
* L-Aspartate 4-semialdehyde <=> L-2,4-Diaminobutanoate. L-Glutamate + L-Aspartate 4-semialdehyde <=> 2-Oxoglutarate + L-2,4-Diaminobutanoate (R06977, EC 2.6.1.76). Catalysed by diaminobutyrate-2-oxoglutarate transaminase: ectB (H9X71_14230).
* D-glycero-beta-D-manno-Heptose 7-phosphate <=> D-glycero-beta-D-manno-Heptose 1,7-bisphosphate. ATP + D-glycero-beta-D-manno-Heptose 7-phosphate <=> ADP + D-glycero-beta-D-manno-Heptose 1,7-bisphosphate (R05646, EC 2.7.1.167). Catalysed by D-beta-D-heptose 7-phosphate kinase / D-beta-D-heptose 1-phosphate adenosyltransferase: H9X71_13375.
* D-glycero-beta-D-manno-Heptose 1-phosphate <=> ADP-D-glycero-beta-D-manno-heptose. ATP + D-glycero-beta-D-manno-Heptose 1-phosphate <=> Diphosphate + ADP-D-glycero-beta-D-manno-heptose (R05644, EC 2.7.7.70). Catalysed by D-beta-D-heptose 7-phosphate kinase / D-beta-D-heptose 1-phosphate adenosyltransferase: H9X71_13375.
* Propanoyl-CoA <=> Propenoyl-CoA. Propanoyl-CoA + Oxygen <=> Propenoyl-CoA + Hydrogen peroxide (R12356, EC 1.3.3.6). Catalysed by acyl-CoA oxidase: H9X71_03680.
* Ascorbate <=> L-Ascorbate 6-phosphate. Protein N(pi)-phospho-L-histidine + Ascorbate <=> Protein histidine + L-Ascorbate 6-phosphate (R07671, EC 2.7.1.194). Catalysed by ascorbate PTS system EIIA or EIIAB component: H9X71_04545; ascorbate PTS system EIIB component: H9X71_04550.
* L-Ribulose 5-phosphate <=> D-Xylulose 5-phosphate (R05850, EC 5.1.3.4). Catalysed by L-ribulose-5-phosphate 4-epimerase: H9X71_04000.
* L-Glutamate + L-Cysteine <=> gamma-L-Glutamyl-L-cysteine. ATP + L-Glutamate + L-Cysteine <=> ADP + Orthophosphate + gamma-L-Glutamyl-L-cysteine (R00894, EC 6.3.2.2). Catalysed by glutamate---cysteine ligase / carboxylate-amine ligase: H9X71_06485.
* 1D-myo-Inositol 3-phosphate <=> myo-Inositol. 1D-myo-Inositol 3-phosphate + H2O <=> myo-Inositol + Orthophosphate (R01187, EC 3.1.3.25). Catalysed by myo-inositol-1(or 4)-monophosphatase: H9X71_09550, H9X71_13865.
* 1-Acyl-sn-glycerol 3-phosphate <=> Phosphatidate. Phosphatidate + CoA <=> 1-Acyl-sn-glycerol 3-phosphate + Acyl-CoA (R02241, EC 2.3.1.51). Catalysed by 1-acyl-sn-glycerol-3-phosphate acyltransferase: H9X71_09445.
* cis-4-Hydroxy-D-proline <=> 1-Pyrroline-4-hydroxy-2-carboxylate. cis-4-Hydroxy-D-proline + Acceptor <=> 1-Pyrroline-4-hydroxy-2-carboxylate + Reduced acceptor (R11428, EC 1.5.99.-). Catalysed by D-hydroxyproline dehydrogenase subunit alpha: H9X71_03660.
* 1-Pyrroline-4-hydroxy-2-carboxylate <=> 2,5-Dioxopentanoate. 1-Pyrroline-4-hydroxy-2-carboxylate + H2O <=> 2,5-Dioxopentanoate + Ammonia (R02280, EC 3.5.4.22). Catalysed by 1-pyrroline-4-hydroxy-2-carboxylate deaminase: H9X71_03665.
* Pectin <=> Pectate. Pectin + n H2O <=> n Methanol + Pectate (R02362, EC 3.1.1.11). Catalysed by pectinesterase: H9X71_01135.
* Phosphatidate <=> CDP-diacylglycerol. CTP + Phosphatidate <=> Diphosphate + CDP-diacylglycerol (R01799, EC 2.7.7.41). Catalysed by phosphatidate cytidylyltransferase: H9X71_06590.
* L-Arogenate <=> L-Phenylalanine. L-Arogenate <=> L-Phenylalanine + H2O + CO2 (R00691, EC 4.2.1.51). Catalysed by prephenate dehydratase: pheA.
* UDP-alpha-D-galactose <=> UDP-alpha-D-galactofuranose (R00505, EC 5.4.99.9). Catalysed by UDP-galactopyranose mutase: glf (H9X71_04705).
* Hexadecanoic acid <=> Palmitoyl-CoA. ATP + Hexadecanoic acid + CoA <=> AMP + Palmitoyl-CoA + Diphosphate (R01280, EC 6.2.1.3). Catalysed by long-chain-fatty-acid---CoA ligase: H9X71_06725, H9X71_06745, H9X71_09455, H9X71_12055.
* D-Ribose 5-phosphate <=> 5-Phospho-alpha-D-ribose 1-diphosphate. ATP + D-Ribose 5-phosphate <=> AMP + 5-Phospho-alpha-D-ribose 1-diphosphate (R01049, EC 2.7.6.1). Catalysed by ribose-phosphate pyrophosphokinase: H9X71_11470.
* D-Ribose 5-phosphate + D-Glyceraldehyde 3-phosphate + L-Glutamine <=> Pyridoxal phosphate. D-Ribose 5-phosphate + D-Glyceraldehyde 3-phosphate + L-Glutamine <=> Pyridoxal phosphate + L-Glutamate + 3 H2O + Orthophosphate (R10089, EC 4.3.3.6). Catalysed by pyridoxal 5'-phosphate synthase pdxS subunit: pdxS (H9X71_09140); pyridoxal 5'-phosphate synthase pdxT subunit: pdxT (H9X71_09135).
* 2-Oxoadipate <=> Glutaryl-CoA. 2-Oxoadipate + CoA + NAD+ <=> Glutaryl-CoA + CO2 + NADH + H+ (R01933, EC 1.2.1.-). Catalysed by dihydrolipoyl dehydrogenase: lpdA.
* Cadaverine <=> N-Hydroxycadaverine. Cadaverine + FADH2 + Oxygen <=> N-Hydroxycadaverine + FAD + H2O (R13598, EC 1.14.13.-). Catalysed by putrescine/cadaverine/1,3-diaminopropane N-hydroxylase: H9X71_10530.
* Malonyl-[acyl-carrier protein] + Hexadecanoyl-[acp] <=> 3-Oxostearoyl-[acp]. Hexadecanoyl-[acp] + Malonyl-[acyl-carrier protein] <=> 3-Oxostearoyl-[acp] + Acyl-carrier protein + CO2 (R07762, EC 2.3.1.179). Catalysed by 3-oxoacyl-[acyl-carrier-protein] synthase II: H9X71_07830.
* 3-Oxostearoyl-[acp] <=> (3R)-3-Hydroxyoctadecanoyl-[acyl-carrier protein]. 3-Oxostearoyl-[acp] + NADPH + H+ <=> (3R)-3-Hydroxyoctadecanoyl-[acyl-carrier protein] + NADP+ (R07763, EC 1.1.1.100). Catalysed by 3-oxoacyl-[acyl-carrier protein] reductase: fabG, H9X71_09020.
* Octanoic acid <=> [Lipoyl-carrier protein E2]-N6-octanoyl-L-lysine. ATP + Octanoic acid + Lipoyl-carrier protein E2 <=> [Lipoyl-carrier protein E2]-N6-octanoyl-L-lysine + AMP + Diphosphate (R12429, EC 6.3.1.20). Catalysed by lipoate---protein ligase: H9X71_02215.
* Retinol <=> Retinal. Retinol + NAD+ <=> Retinal + NADH + H+ (R02124, EC 1.1.1.1). Catalysed by alcohol dehydrogenase: H9X71_10715; alcohol dehydrogenase, propanol-preferring: H9X71_05950.
* CoA <=> Acyl-carrier protein. CoA + Apo-[acyl-carrier protein] <=> Adenosine 3',5'-bisphosphate + Acyl-carrier protein (R01625, EC 2.7.8.7, 2.7.8.-). Catalysed by holo-[acyl-carrier protein] synthase: H9X71_12835; 4'-phosphopantetheinyl transferase: H9X71_02740.
* Acetoacetyl-CoA <=> (S)-3-Hydroxybutanoyl-CoA. (S)-3-Hydroxybutanoyl-CoA + NADP+ <=> Acetoacetyl-CoA + NADPH + H+ (R01976, EC 1.1.1.157). Catalysed by 3-hydroxybutyryl-CoA dehydrogenase: H9X71_00615, H9X71_03550.
* 3-Oxopropanoate <=> beta-Alanine. beta-Alanine + 2-Oxoglutarate <=> 3-Oxopropanoate + L-Glutamate (R00908, EC 2.6.1.19). Catalysed by 4-aminobutyrate aminotransferase / (S)-3-amino-2-methylpropionate transaminase / 5-aminovalerate transaminase: gabT.
* Propanoyl-CoA <=> Propanoyl phosphate. Propanoyl-CoA + Orthophosphate <=> Propanoyl phosphate + CoA (R00921, EC 2.3.1.8). Catalysed by phosphate acetyltransferase: pta.
* Propanoyl-CoA <=> 2-Methylacetoacetyl-CoA. Propanoyl-CoA + Acetyl-CoA <=> CoA + 2-Methylacetoacetyl-CoA (R00927, EC 2.3.1.16). Catalysed by acetyl-CoA acyltransferase: H9X71_08070.
* Propanoyl-CoA <=> Enzyme N6-(S-propyldihydrolipoyl)lysine. Propanoyl-CoA + Enzyme N6-(dihydrolipoyl)lysine <=> CoA + Enzyme N6-(S-propyldihydrolipoyl)lysine (R10998, EC 2.3.1.168). Catalysed by 2-oxoisovalerate dehydrogenase E2 component (dihydrolipoyl transacylase): H9X71_14615.
* 2,5-Dichloro-4-oxohex-2-enedioate <=> 2,5-Dichloro-carboxymethylenebut-2-en-4-olide. 2,5-Dichloro-carboxymethylenebut-2-en-4-olide + H2O <=> 2,5-Dichloro-4-oxohex-2-enedioate (R06835, EC 3.1.1.45). Catalysed by carboxymethylenebutenolidase: H9X71_07280, H9X71_14505.
* Fumarate <=> L-Aspartate. L-Aspartate <=> Fumarate + Ammonia (R00490, EC 4.3.1.1). Catalysed by aspartate ammonia-lyase: H9X71_10435.
* L-Glutamate <=> L-Glutamine. L-Glutamine + H2O <=> L-Glutamate + Ammonia (R00256, EC 3.5.1.2, 6.3.5.5). Catalysed by glutaminase: glsA (H9X71_00195); carbamoyl-phosphate synthase large subunit: carB; carbamoyl-phosphate synthase small subunit: carA; phosphoribosylformylglycinamidine synthase subunit PurQ / glutaminase: purQ.
* L-Glutamate <=> D-Glutamate (R00260, EC 5.1.1.3). Catalysed by glutamate racemase: H9X71_06115.
* 2-Oxoglutarate <=> L-Glutamate. 2 L-Glutamate + NADP+ <=> L-Glutamine + 2-Oxoglutarate + NADPH + H+ (R00114, EC 1.4.1.13). Catalysed by glutamate synthase (NADPH) large chain: gltB; glutamate synthase (NADPH) small chain: H9X71_08840.
* L-Glutamate <=> (S)-1-Pyrroline-5-carboxylate. (S)-1-Pyrroline-5-carboxylate + NAD+ + 2 H2O <=> L-Glutamate + NADH + H+ (R00707, EC 1.2.1.88). Catalysed by RHH-type transcriptional regulator, proline utilization regulon repressor / proline dehydrogenase / delta 1-pyrroline-5-carboxylate dehydrogenase: H9X71_02720.
* (4R)-4-Hydroxy-2-oxoglutarate <=> L-erythro-4-Hydroxyglutamate. L-erythro-4-Hydroxyglutamate + 2-Oxoglutarate <=> (4R)-4-Hydroxy-2-oxoglutarate + L-Glutamate (R05052, EC 2.6.1.1). Catalysed by aspartate aminotransferase: H9X71_13815.
* L-erythro-4-Hydroxyglutamate <=> L-1-Pyrroline-3-hydroxy-5-carboxylate. L-1-Pyrroline-3-hydroxy-5-carboxylate + NAD+ + 2 H2O <=> L-erythro-4-Hydroxyglutamate + NADH + H+ (R04444, EC 1.2.1.88). Catalysed by RHH-type transcriptional regulator, proline utilization regulon repressor / proline dehydrogenase / delta 1-pyrroline-5-carboxylate dehydrogenase: H9X71_02720.
* L-erythro-4-Hydroxyglutamate <=> L-1-Pyrroline-3-hydroxy-5-carboxylate. L-1-Pyrroline-3-hydroxy-5-carboxylate + NADP+ + 2 H2O <=> L-erythro-4-Hydroxyglutamate + NADPH + H+ (R04445, EC 1.2.1.88). Catalysed by RHH-type transcriptional regulator, proline utilization regulon repressor / proline dehydrogenase / delta 1-pyrroline-5-carboxylate dehydrogenase: H9X71_02720.
* L-erythro-4-Hydroxyglutamate <=> L-4-Hydroxyglutamate semialdehyde. L-erythro-4-Hydroxyglutamate + NADH + H+ <=> L-4-Hydroxyglutamate semialdehyde + NAD+ + H2O (R05051, EC 1.2.1.88). Catalysed by RHH-type transcriptional regulator, proline utilization regulon repressor / proline dehydrogenase / delta 1-pyrroline-5-carboxylate dehydrogenase: H9X71_02720.
* Glyoxylate <=> Glycolate. Glycolate + Acceptor <=> Glyoxylate + Reduced acceptor (R00476, EC 1.1.99.14). Catalysed by glycolate dehydrogenase FAD-linked subunit: H9X71_10400.
* Glycine <=> L-Threonine. L-Threonine <=> Glycine + Acetaldehyde (R00751, EC 4.1.2.48). Catalysed by threonine aldolase: H9X71_01610.
* Acetate <=> Acetyl adenylate. ATP + Acetate <=> Diphosphate + Acetyl adenylate (R00316, EC 6.2.1.1). Catalysed by acetyl-CoA synthetase: acs, H9X71_09725.
* Acetyl adenylate <=> Acetyl-CoA. Acetyl adenylate + CoA <=> AMP + Acetyl-CoA (R00236, EC 6.2.1.1). Catalysed by acetyl-CoA synthetase: acs, H9X71_09725.
* Methylphosphonate <=> alpha-D-Ribose 1-methylphosphonate 5-triphosphate. ATP + Methylphosphonate <=> alpha-D-Ribose 1-methylphosphonate 5-triphosphate + Adenine (R10185, EC 2.7.8.37). Catalysed by alpha-D-ribose 1-methylphosphonate 5-triphosphate synthase subunit PhnL: phnL (H9X71_01540); alpha-D-ribose 1-methylphosphonate 5-triphosphate synthase subunit PhnI: H9X71_01555; alpha-D-ribose 1-methylphosphonate 5-triphosphate synthase subunit PhnH: phnH (H9X71_01560); alpha-D-ribose 1-methylphosphonate 5-triphosphate synthase subunit PhnG: phnG (H9X71_01565).
* alpha-D-Ribose 1-methylphosphonate 5-triphosphate <=> alpha-D-Ribose 1-methylphosphonate 5-phosphate. alpha-D-Ribose 1-methylphosphonate 5-triphosphate + H2O <=> alpha-D-Ribose 1-methylphosphonate 5-phosphate + Diphosphate (R10186, EC 3.6.1.63). Catalysed by alpha-D-ribose 1-methylphosphonate 5-triphosphate diphosphatase: H9X71_01530.
* alpha-D-Ribose 1-methylphosphonate 5-phosphate <=> alpha-D-Ribose 1,2-cyclic phosphate 5-phosphate. alpha-D-Ribose 1-methylphosphonate 5-phosphate + S-Adenosyl-L-methionine + Reduced acceptor <=> alpha-D-Ribose 1,2-cyclic phosphate 5-phosphate + Methane + L-Methionine + 5'-Deoxyadenosine + Acceptor (R10204, EC 4.7.1.1). Catalysed by alpha-D-ribose 1-methylphosphonate 5-phosphate C-P lyase: H9X71_01550.
* D-Ribose 1,5-bisphosphate <=> 5-Phospho-alpha-D-ribose 1-diphosphate. D-Ribose 1,5-bisphosphate + ATP <=> 5-Phospho-alpha-D-ribose 1-diphosphate + ADP (R06836, EC 2.7.4.23). Catalysed by ribose 1,5-bisphosphokinase: phnN (H9X71_01525).
* Pyruvate <=> Acetyl-CoA. Pyruvate + CoA + NAD+ <=> Acetyl-CoA + CO2 + NADH + H+ (R00209, EC 1.2.1.104). Catalysed by pyruvate dehydrogenase E1 component: aceE (H9X71_07855); dihydrolipoyl dehydrogenase: lpdA; pyruvate dehydrogenase E2 component (dihydrolipoyllysine-residue acetyltransferase): sucB (H9X71_07965).
* L-Cysteate <=> 3-Sulfopyruvate. L-Cysteate + 2-Oxoglutarate <=> 3-Sulfopyruvate + L-Glutamate (R02433, EC 2.6.1.1). Catalysed by aspartate aminotransferase: H9X71_13815.
* D-Alanine <=> D-Alanyl-D-alanine. ATP + 2 D-Alanine <=> ADP + Orthophosphate + D-Alanyl-D-alanine (R01150, EC 6.3.2.4). Catalysed by D-alanine-D-alanine ligase: H9X71_06390, H9X71_14760.
* Pyruvate <=> Mercaptopyruvate. Mercaptopyruvate + Thioredoxin <=> Hydrogen sulfide + Pyruvate + Thioredoxin disulfide (R03105, EC 2.8.1.2). Catalysed by thiosulfate/3-mercaptopyruvate sulfurtransferase: H9X71_08095, H9X71_12090.
* D-Cysteine <=> Pyruvate. D-Cysteine + H2O <=> Hydrogen sulfide + Ammonia + Pyruvate (R01874, EC 4.4.1.15). Catalysed by D-cysteine desulfhydrase: H9X71_06140.
* Pyruvate <=> Acetate. Pyruvate + Ubiquinone + H2O <=> Acetate + Ubiquinol + CO2 (R03145, EC 1.2.5.1). Catalysed by pyruvate dehydrogenase (quinone): H9X71_10740.
* 3-Sulfinylpyruvate <=> 3-Sulfino-L-alanine. 3-Sulfino-L-alanine + 2-Oxoglutarate <=> 3-Sulfinylpyruvate + L-Glutamate (R02619, EC 2.6.1.1). Catalysed by aspartate aminotransferase: H9X71_13815.
* L-Cysteine + [Enzyme]-cysteine <=> [Enzyme]-S-sulfanylcysteine. [Enzyme]-cysteine + L-Cysteine <=> [Enzyme]-S-sulfanylcysteine + L-Alanine (R07460, EC 2.8.1.7). Catalysed by cysteine desulfurase: H9X71_06665.
* Mercaptopyruvate <=> L-Cysteine. L-Cysteine + 2-Oxoglutarate <=> Mercaptopyruvate + Glutamate (R00896, EC 2.6.1.1). Catalysed by aspartate aminotransferase: H9X71_13815.
* Phosphoenolpyruvate <=> Pyruvate. Nucleoside triphosphate + Pyruvate <=> NDP + Phosphoenolpyruvate (R02320, EC 2.7.1.40). Catalysed by pyruvate kinase: pyk.
* 2-Oxoglutarate <=> Succinyl-CoA. 2-Oxoglutarate + CoA + NAD+ <=> Succinyl-CoA + CO2 + NADH + H+ (R08549, EC 1.2.1.105). Catalysed by dihydrolipoyl dehydrogenase: lpdA; multifunctional 2-oxoglutarate metabolism enzyme: H9X71_06270.
* D-Glutamate <=> D-Glutamine. D-Glutamine + H2O <=> D-Glutamate + Ammonia (R01579, EC 3.5.1.2). Catalysed by glutaminase: glsA; phosphoribosylformylglycinamidine synthase subunit PurQ / glutaminase: purQ.
* 2-Hydroxy-6-oxoocta-2,4,7-trienoate <=> 3-Vinylcatechol. 3-Vinylcatechol + Oxygen <=> 2-Hydroxy-6-oxoocta-2,4,7-trienoate (R05404, EC 1.13.11.2). Catalysed by catechol 2,3-dioxygenase: H9X71_08570.
* (S)-3-Hydroxyisobutyrate <=> (S)-Methylmalonate semialdehyde. (S)-3-Hydroxyisobutyrate + NAD+ <=> (S)-Methylmalonate semialdehyde + NADH + H+ (R05066, EC 1.1.1.31). Catalysed by 3-hydroxyisobutyrate dehydrogenase: H9X71_02070.
* (S)-Methylmalonate semialdehyde <=> L-3-Aminoisobutanoate. L-3-Aminoisobutanoate + 2-Oxoglutarate <=> (S)-Methylmalonate semialdehyde + L-Glutamate (R04188, EC 2.6.1.22). Catalysed by 4-aminobutyrate aminotransferase / (S)-3-amino-2-methylpropionate transaminase / 5-aminovalerate transaminase: gabT.
